modelKMX_Insulin (edkerk/pcSecYeastSpecies): Transport (part 103 of 103)
Organism: an organism or community that the file does not name
21468 reactions and 269 genes.
The model file names no subsystems; reactions are grouped by the subsystem or pathway that their identifiers have in BiGG, VMH, KEGG or MetaCyc, so a group may be only a fragment of its pathway.

reaction | equation | compartment | EC | gene rule | PMID
r_1588_9_rvs_complex_formation | KLMA_50361_folding [cell envelope] → r 1588 9 rvs complex [cytoplasm] | several | - | - | -
r_1589_10_fwd_complex_formation | KLMA_50362_folding [cell envelope] → r 1589 10 fwd complex [cytoplasm] | several | - | - | -
r_1589_10_rvs_complex_formation | KLMA_50362_folding [cell envelope] → r 1589 10 rvs complex [cytoplasm] | several | - | - | -
r_1589_11_fwd_complex_formation | KLMA_20402_folding [cell envelope] → r 1589 11 fwd complex [cytoplasm] | several | - | - | -
r_1589_11_rvs_complex_formation | KLMA_20402_folding [cell envelope] → r 1589 11 rvs complex [cytoplasm] | several | - | - | -
r_1589_12_fwd_complex_formation | KLMA_20580_folding [cell envelope] → r 1589 12 fwd complex [cytoplasm] | several | - | - | -
r_1589_12_rvs_complex_formation | KLMA_20580_folding [cell envelope] → r 1589 12 rvs complex [cytoplasm] | several | - | - | -
r_1589_14_fwd_complex_formation | KLMA_20830_folding [cell envelope] → r 1589 14 fwd complex [cytoplasm] | several | - | - | -
r_1589_14_rvs_complex_formation | KLMA_20830_folding [cell envelope] → r 1589 14 rvs complex [cytoplasm] | several | - | - | -
r_1589_15_fwd_complex_formation | KLMA_30010_folding [cell envelope] → r 1589 15 fwd complex [cytoplasm] | several | - | - | -
r_1589_15_rvs_complex_formation | KLMA_30010_folding [cell envelope] → r 1589 15 rvs complex [cytoplasm] | several | - | - | -
r_1589_16_fwd_complex_formation | KLMA_30728_folding [cell envelope] → r 1589 16 fwd complex [cytoplasm] | several | - | - | -
r_1589_16_rvs_complex_formation | KLMA_30728_folding [cell envelope] → r 1589 16 rvs complex [cytoplasm] | several | - | - | -
r_1589_17_fwd_complex_formation | KLMA_80005_folding [cell envelope] → r 1589 17 fwd complex [cytoplasm] | several | - | - | -
r_1589_17_rvs_complex_formation | KLMA_80005_folding [cell envelope] → r 1589 17 rvs complex [cytoplasm] | several | - | - | -
r_1589_18_fwd_complex_formation | KLMA_20638_folding [cell envelope] → r 1589 18 fwd complex [cytoplasm] | several | - | - | -
r_1589_18_rvs_complex_formation | KLMA_20638_folding [cell envelope] → r 1589 18 rvs complex [cytoplasm] | several | - | - | -
r_1589_19_fwd_complex_formation | KLMA_50363_folding [cell envelope] → r 1589 19 fwd complex [cytoplasm] | several | - | - | -
r_1589_19_rvs_complex_formation | KLMA_50363_folding [cell envelope] → r 1589 19 rvs complex [cytoplasm] | several | - | - | -
r_1589_1_fwd_complex_formation | KLMA_10545_folding [cell envelope] → r 1589 1 fwd complex [cytoplasm] | several | - | - | -
r_1589_1_rvs_complex_formation | KLMA_10545_folding [cell envelope] → r 1589 1 rvs complex [cytoplasm] | several | - | - | -
r_1589_20_fwd_complex_formation | KLMA_50364_folding [cell envelope] → r 1589 20 fwd complex [cytoplasm] | several | - | - | -
r_1589_20_rvs_complex_formation | KLMA_50364_folding [cell envelope] → r 1589 20 rvs complex [cytoplasm] | several | - | - | -
r_1589_21_fwd_complex_formation | KLMA_60507_folding [cell envelope] → r 1589 21 fwd complex [cytoplasm] | several | - | - | -
r_1589_21_rvs_complex_formation | KLMA_60507_folding [cell envelope] → r 1589 21 rvs complex [cytoplasm] | several | - | - | -
r_1589_22_fwd_complex_formation | KLMA_30607_folding [cell envelope] → r 1589 22 fwd complex [cytoplasm] | several | - | - | -
r_1589_22_rvs_complex_formation | KLMA_30607_folding [cell envelope] → r 1589 22 rvs complex [cytoplasm] | several | - | - | -
r_1589_23_fwd_complex_formation | KLMA_60180_folding [cell envelope] → r 1589 23 fwd complex [cytoplasm] | several | - | - | -
r_1589_23_rvs_complex_formation | KLMA_60180_folding [cell envelope] → r 1589 23 rvs complex [cytoplasm] | several | - | - | -
r_1589_24_fwd_complex_formation | KLMA_70145_folding [cell envelope] → r 1589 24 fwd complex [cytoplasm] | several | - | - | -
r_1589_24_rvs_complex_formation | KLMA_70145_folding [cell envelope] → r 1589 24 rvs complex [cytoplasm] | several | - | - | -
r_1589_25_fwd_complex_formation | KLMA_80101_folding [cell envelope] → r 1589 25 fwd complex [cytoplasm] | several | - | - | -
r_1589_25_rvs_complex_formation | KLMA_80101_folding [cell envelope] → r 1589 25 rvs complex [cytoplasm] | several | - | - | -
r_1589_2_fwd_complex_formation | KLMA_10546_folding [cell envelope] → r 1589 2 fwd complex [cytoplasm] | several | - | - | -
r_1589_2_rvs_complex_formation | KLMA_10546_folding [cell envelope] → r 1589 2 rvs complex [cytoplasm] | several | - | - | -
r_1589_3_fwd_complex_formation | KLMA_10547_folding [cell envelope] → r 1589 3 fwd complex [cytoplasm] | several | - | - | -
r_1589_3_rvs_complex_formation | KLMA_10547_folding [cell envelope] → r 1589 3 rvs complex [cytoplasm] | several | - | - | -
r_1589_4_fwd_complex_formation | KLMA_50032_folding [cell envelope] → r 1589 4 fwd complex [cytoplasm] | several | - | - | -
r_1589_4_rvs_complex_formation | KLMA_50032_folding [cell envelope] → r 1589 4 rvs complex [cytoplasm] | several | - | - | -
r_1589_5_fwd_complex_formation | KLMA_80389_folding [cell envelope] → r 1589 5 fwd complex [cytoplasm] | several | - | - | -
r_1589_5_rvs_complex_formation | KLMA_80389_folding [cell envelope] → r 1589 5 rvs complex [cytoplasm] | several | - | - | -
r_1589_6_fwd_complex_formation | KLMA_70003_folding [cell envelope] → r 1589 6 fwd complex [cytoplasm] | several | - | - | -
r_1589_6_rvs_complex_formation | KLMA_70003_folding [cell envelope] → r 1589 6 rvs complex [cytoplasm] | several | - | - | -
r_1589_7_fwd_complex_formation | KLMA_80273_folding [cell envelope] → r 1589 7 fwd complex [cytoplasm] | several | - | - | -
r_1589_7_rvs_complex_formation | KLMA_80273_folding [cell envelope] → r 1589 7 rvs complex [cytoplasm] | several | - | - | -
r_1589_8_fwd_complex_formation | KLMA_50360_folding [cell envelope] → r 1589 8 fwd complex [cytoplasm] | several | - | - | -
r_1589_8_rvs_complex_formation | KLMA_50360_folding [cell envelope] → r 1589 8 rvs complex [cytoplasm] | several | - | - | -
r_1589_9_fwd_complex_formation | KLMA_50361_folding [cell envelope] → r 1589 9 fwd complex [cytoplasm] | several | - | - | -
r_1589_9_rvs_complex_formation | KLMA_50361_folding [cell envelope] → r 1589 9 rvs complex [cytoplasm] | several | - | - | -
r_1590_10_fwd_complex_formation | KLMA_50362_folding [cell envelope] → r 1590 10 fwd complex [cytoplasm] | several | - | - | -
r_1590_10_rvs_complex_formation | KLMA_50362_folding [cell envelope] → r 1590 10 rvs complex [cytoplasm] | several | - | - | -
r_1590_11_fwd_complex_formation | KLMA_20402_folding [cell envelope] → r 1590 11 fwd complex [cytoplasm] | several | - | - | -
r_1590_11_rvs_complex_formation | KLMA_20402_folding [cell envelope] → r 1590 11 rvs complex [cytoplasm] | several | - | - | -
r_1590_12_fwd_complex_formation | KLMA_20580_folding [cell envelope] → r 1590 12 fwd complex [cytoplasm] | several | - | - | -
r_1590_12_rvs_complex_formation | KLMA_20580_folding [cell envelope] → r 1590 12 rvs complex [cytoplasm] | several | - | - | -
r_1590_14_fwd_complex_formation | KLMA_20830_folding [cell envelope] → r 1590 14 fwd complex [cytoplasm] | several | - | - | -
r_1590_14_rvs_complex_formation | KLMA_20830_folding [cell envelope] → r 1590 14 rvs complex [cytoplasm] | several | - | - | -
r_1590_15_fwd_complex_formation | KLMA_30010_folding [cell envelope] → r 1590 15 fwd complex [cytoplasm] | several | - | - | -
r_1590_15_rvs_complex_formation | KLMA_30010_folding [cell envelope] → r 1590 15 rvs complex [cytoplasm] | several | - | - | -
r_1590_16_fwd_complex_formation | KLMA_30728_folding [cell envelope] → r 1590 16 fwd complex [cytoplasm] | several | - | - | -
r_1590_16_rvs_complex_formation | KLMA_30728_folding [cell envelope] → r 1590 16 rvs complex [cytoplasm] | several | - | - | -
r_1590_17_fwd_complex_formation | KLMA_80005_folding [cell envelope] → r 1590 17 fwd complex [cytoplasm] | several | - | - | -
r_1590_17_rvs_complex_formation | KLMA_80005_folding [cell envelope] → r 1590 17 rvs complex [cytoplasm] | several | - | - | -
r_1590_18_fwd_complex_formation | KLMA_20638_folding [cell envelope] → r 1590 18 fwd complex [cytoplasm] | several | - | - | -
r_1590_18_rvs_complex_formation | KLMA_20638_folding [cell envelope] → r 1590 18 rvs complex [cytoplasm] | several | - | - | -
r_1590_19_fwd_complex_formation | KLMA_50363_folding [cell envelope] → r 1590 19 fwd complex [cytoplasm] | several | - | - | -
r_1590_19_rvs_complex_formation | KLMA_50363_folding [cell envelope] → r 1590 19 rvs complex [cytoplasm] | several | - | - | -
r_1590_1_fwd_complex_formation | KLMA_10545_folding [cell envelope] → r 1590 1 fwd complex [cytoplasm] | several | - | - | -
r_1590_1_rvs_complex_formation | KLMA_10545_folding [cell envelope] → r 1590 1 rvs complex [cytoplasm] | several | - | - | -
r_1590_20_fwd_complex_formation | KLMA_50364_folding [cell envelope] → r 1590 20 fwd complex [cytoplasm] | several | - | - | -
r_1590_20_rvs_complex_formation | KLMA_50364_folding [cell envelope] → r 1590 20 rvs complex [cytoplasm] | several | - | - | -
r_1590_21_fwd_complex_formation | KLMA_60507_folding [cell envelope] → r 1590 21 fwd complex [cytoplasm] | several | - | - | -
r_1590_21_rvs_complex_formation | KLMA_60507_folding [cell envelope] → r 1590 21 rvs complex [cytoplasm] | several | - | - | -
r_1590_22_fwd_complex_formation | KLMA_30607_folding [cell envelope] → r 1590 22 fwd complex [cytoplasm] | several | - | - | -
r_1590_22_rvs_complex_formation | KLMA_30607_folding [cell envelope] → r 1590 22 rvs complex [cytoplasm] | several | - | - | -
r_1590_23_fwd_complex_formation | KLMA_60180_folding [cell envelope] → r 1590 23 fwd complex [cytoplasm] | several | - | - | -
r_1590_23_rvs_complex_formation | KLMA_60180_folding [cell envelope] → r 1590 23 rvs complex [cytoplasm] | several | - | - | -
r_1590_24_fwd_complex_formation | KLMA_70145_folding [cell envelope] → r 1590 24 fwd complex [cytoplasm] | several | - | - | -
r_1590_24_rvs_complex_formation | KLMA_70145_folding [cell envelope] → r 1590 24 rvs complex [cytoplasm] | several | - | - | -
r_1590_25_fwd_complex_formation | KLMA_80101_folding [cell envelope] → r 1590 25 fwd complex [cytoplasm] | several | - | - | -
r_1590_25_rvs_complex_formation | KLMA_80101_folding [cell envelope] → r 1590 25 rvs complex [cytoplasm] | several | - | - | -
r_1590_2_fwd_complex_formation | KLMA_10546_folding [cell envelope] → r 1590 2 fwd complex [cytoplasm] | several | - | - | -
r_1590_2_rvs_complex_formation | KLMA_10546_folding [cell envelope] → r 1590 2 rvs complex [cytoplasm] | several | - | - | -
r_1590_3_fwd_complex_formation | KLMA_10547_folding [cell envelope] → r 1590 3 fwd complex [cytoplasm] | several | - | - | -
r_1590_3_rvs_complex_formation | KLMA_10547_folding [cell envelope] → r 1590 3 rvs complex [cytoplasm] | several | - | - | -
r_1590_4_fwd_complex_formation | KLMA_50032_folding [cell envelope] → r 1590 4 fwd complex [cytoplasm] | several | - | - | -
r_1590_4_rvs_complex_formation | KLMA_50032_folding [cell envelope] → r 1590 4 rvs complex [cytoplasm] | several | - | - | -
r_1590_5_fwd_complex_formation | KLMA_80389_folding [cell envelope] → r 1590 5 fwd complex [cytoplasm] | several | - | - | -
r_1590_5_rvs_complex_formation | KLMA_80389_folding [cell envelope] → r 1590 5 rvs complex [cytoplasm] | several | - | - | -
r_1590_6_fwd_complex_formation | KLMA_70003_folding [cell envelope] → r 1590 6 fwd complex [cytoplasm] | several | - | - | -
r_1590_6_rvs_complex_formation | KLMA_70003_folding [cell envelope] → r 1590 6 rvs complex [cytoplasm] | several | - | - | -
r_1590_7_fwd_complex_formation | KLMA_80273_folding [cell envelope] → r 1590 7 fwd complex [cytoplasm] | several | - | - | -
r_1590_7_rvs_complex_formation | KLMA_80273_folding [cell envelope] → r 1590 7 rvs complex [cytoplasm] | several | - | - | -
r_1590_8_fwd_complex_formation | KLMA_50360_folding [cell envelope] → r 1590 8 fwd complex [cytoplasm] | several | - | - | -
r_1590_8_rvs_complex_formation | KLMA_50360_folding [cell envelope] → r 1590 8 rvs complex [cytoplasm] | several | - | - | -
r_1590_9_fwd_complex_formation | KLMA_50361_folding [cell envelope] → r 1590 9 fwd complex [cytoplasm] | several | - | - | -
r_1590_9_rvs_complex_formation | KLMA_50361_folding [cell envelope] → r 1590 9 rvs complex [cytoplasm] | several | - | - | -
r_1602_fwd_complex_formation | KLMA_60040_folding [cell envelope] → r 1602 fwd complex [cytoplasm] | several | - | - | -
r_1602_rvs_complex_formation | KLMA_60040_folding [cell envelope] → r 1602 rvs complex [cytoplasm] | several | - | - | -
r_1607_fwd_complex_formation | KLMA_60040_folding [cell envelope] → r 1607 fwd complex [cytoplasm] | several | - | - | -
r_1607_rvs_complex_formation | KLMA_60040_folding [cell envelope] → r 1607 rvs complex [cytoplasm] | several | - | - | -
r_1608_2_fwd_complex_formation | KLMA_60040_folding [cell envelope] → r 1608 2 fwd complex [cytoplasm] | several | - | - | -
r_1608_2_rvs_complex_formation | KLMA_60040_folding [cell envelope] → r 1608 2 rvs complex [cytoplasm] | several | - | - | -
r_1610_2_fwd_complex_formation | KLMA_60040_folding [cell envelope] → r 1610 2 fwd complex [cytoplasm] | several | - | - | -
r_1610_2_rvs_complex_formation | KLMA_60040_folding [cell envelope] → r 1610 2 rvs complex [cytoplasm] | several | - | - | -
r_1619_fwd_complex_formation | KLMA_60040_folding [cell envelope] → r 1619 fwd complex [cytoplasm] | several | - | - | -
r_1619_rvs_complex_formation | KLMA_60040_folding [cell envelope] → r 1619 rvs complex [cytoplasm] | several | - | - | -
r_1628_fwd_complex_formation | KLMA_60040_folding [cell envelope] → r 1628 fwd complex [cytoplasm] | several | - | - | -
r_1628_rvs_complex_formation | KLMA_60040_folding [cell envelope] → r 1628 rvs complex [cytoplasm] | several | - | - | -
r_1639_2_fwd_complex_formation | KLMA_60040_folding [cell envelope] → r 1639 2 fwd complex [cytoplasm] | several | - | - | -
r_1639_2_rvs_complex_formation | KLMA_60040_folding [cell envelope] → r 1639 2 rvs complex [cytoplasm] | several | - | - | -
r_1640_fwd_complex_formation | KLMA_60040_folding [cell envelope] → r 1640 fwd complex [cytoplasm] | several | - | - | -
r_1640_rvs_complex_formation | KLMA_60040_folding [cell envelope] → r 1640 rvs complex [cytoplasm] | several | - | - | -
r_1643_10_fwd_complex_formation | KLMA_70001_folding [cell envelope] → r 1643 10 fwd complex [cytoplasm] | several | - | - | -
r_1643_10_rvs_complex_formation | KLMA_70001_folding [cell envelope] → r 1643 10 rvs complex [cytoplasm] | several | - | - | -
r_1643_12_fwd_complex_formation | KLMA_20151_folding [cell envelope] → r 1643 12 fwd complex [cytoplasm] | several | - | - | -
r_1643_12_rvs_complex_formation | KLMA_20151_folding [cell envelope] → r 1643 12 rvs complex [cytoplasm] | several | - | - | -
r_1643_13_fwd_complex_formation | KLMA_40084_folding [cell envelope] → r 1643 13 fwd complex [cytoplasm] | several | - | - | -
r_1643_13_rvs_complex_formation | KLMA_40084_folding [cell envelope] → r 1643 13 rvs complex [cytoplasm] | several | - | - | -
r_1643_14_fwd_complex_formation | KLMA_50139_folding [cell envelope] → r 1643 14 fwd complex [cytoplasm] | several | - | - | -
r_1643_14_rvs_complex_formation | KLMA_50139_folding [cell envelope] → r 1643 14 rvs complex [cytoplasm] | several | - | - | -
r_1643_7_fwd_complex_formation | KLMA_30001_folding [cell envelope] → r 1643 7 fwd complex [cytoplasm] | several | - | - | -
r_1643_7_rvs_complex_formation | KLMA_30001_folding [cell envelope] → r 1643 7 rvs complex [cytoplasm] | several | - | - | -
r_1643_8_fwd_complex_formation | KLMA_50001_folding [cell envelope] → r 1643 8 fwd complex [cytoplasm] | several | - | - | -
r_1643_8_rvs_complex_formation | KLMA_50001_folding [cell envelope] → r 1643 8 rvs complex [cytoplasm] | several | - | - | -
r_1643_9_fwd_complex_formation | KLMA_60558_folding [cell envelope] → r 1643 9 fwd complex [cytoplasm] | several | - | - | -
r_1643_9_rvs_complex_formation | KLMA_60558_folding [cell envelope] → r 1643 9 rvs complex [cytoplasm] | several | - | - | -
r_1644_11_fwd_complex_formation | KLMA_20151_folding [cell envelope] → r 1644 11 fwd complex [cytoplasm] | several | - | - | -
r_1644_11_rvs_complex_formation | KLMA_20151_folding [cell envelope] → r 1644 11 rvs complex [cytoplasm] | several | - | - | -
r_1644_12_fwd_complex_formation | KLMA_40084_folding [cell envelope] → r 1644 12 fwd complex [cytoplasm] | several | - | - | -
r_1644_12_rvs_complex_formation | KLMA_40084_folding [cell envelope] → r 1644 12 rvs complex [cytoplasm] | several | - | - | -
r_1644_13_fwd_complex_formation | KLMA_50139_folding [cell envelope] → r 1644 13 fwd complex [cytoplasm] | several | - | - | -
r_1644_13_rvs_complex_formation | KLMA_50139_folding [cell envelope] → r 1644 13 rvs complex [cytoplasm] | several | - | - | -
r_1644_6_fwd_complex_formation | KLMA_30001_folding [cell envelope] → r 1644 6 fwd complex [cytoplasm] | several | - | - | -
r_1644_6_rvs_complex_formation | KLMA_30001_folding [cell envelope] → r 1644 6 rvs complex [cytoplasm] | several | - | - | -
r_1644_7_fwd_complex_formation | KLMA_50001_folding [cell envelope] → r 1644 7 fwd complex [cytoplasm] | several | - | - | -
r_1644_7_rvs_complex_formation | KLMA_50001_folding [cell envelope] → r 1644 7 rvs complex [cytoplasm] | several | - | - | -
r_1644_8_fwd_complex_formation | KLMA_60558_folding [cell envelope] → r 1644 8 fwd complex [cytoplasm] | several | - | - | -
r_1644_8_rvs_complex_formation | KLMA_60558_folding [cell envelope] → r 1644 8 rvs complex [cytoplasm] | several | - | - | -
r_1644_9_fwd_complex_formation | KLMA_70001_folding [cell envelope] → r 1644 9 fwd complex [cytoplasm] | several | - | - | -
r_1644_9_rvs_complex_formation | KLMA_70001_folding [cell envelope] → r 1644 9 rvs complex [cytoplasm] | several | - | - | -
r_1646_2_fwd_complex_formation | KLMA_60040_folding [cell envelope] → r 1646 2 fwd complex [cytoplasm] | several | - | - | -
r_1646_2_rvs_complex_formation | KLMA_60040_folding [cell envelope] → r 1646 2 rvs complex [cytoplasm] | several | - | - | -
r_1647_fwd_complex_formation | KLMA_60040_folding [cell envelope] → r 1647 fwd complex [cytoplasm] | several | - | - | -
r_1647_rvs_complex_formation | KLMA_60040_folding [cell envelope] → r 1647 rvs complex [cytoplasm] | several | - | - | -
r_1649_fwd_complex_formation | KLMA_60040_folding [cell envelope] → r 1649 fwd complex [cytoplasm] | several | - | - | -
r_1649_rvs_complex_formation | KLMA_60040_folding [cell envelope] → r 1649 rvs complex [cytoplasm] | several | - | - | -
r_1653_2_fwd_complex_formation | KLMA_60040_folding [cell envelope] → r 1653 2 fwd complex [cytoplasm] | several | - | - | -
r_1653_2_rvs_complex_formation | KLMA_60040_folding [cell envelope] → r 1653 2 rvs complex [cytoplasm] | several | - | - | -
r_1654_fwd_complex_formation | KLMA_60040_folding [cell envelope] → r 1654 fwd complex [cytoplasm] | several | - | - | -
r_1654_rvs_complex_formation | KLMA_60040_folding [cell envelope] → r 1654 rvs complex [cytoplasm] | several | - | - | -
r_1658_11_fwd_complex_formation | KLMA_20151_folding [cell envelope] → r 1658 11 fwd complex [cytoplasm] | several | - | - | -
r_1658_11_rvs_complex_formation | KLMA_20151_folding [cell envelope] → r 1658 11 rvs complex [cytoplasm] | several | - | - | -
r_1658_12_fwd_complex_formation | KLMA_40084_folding [cell envelope] → r 1658 12 fwd complex [cytoplasm] | several | - | - | -
r_1658_12_rvs_complex_formation | KLMA_40084_folding [cell envelope] → r 1658 12 rvs complex [cytoplasm] | several | - | - | -
r_1658_13_fwd_complex_formation | KLMA_50139_folding [cell envelope] → r 1658 13 fwd complex [cytoplasm] | several | - | - | -
r_1658_13_rvs_complex_formation | KLMA_50139_folding [cell envelope] → r 1658 13 rvs complex [cytoplasm] | several | - | - | -
r_1658_6_fwd_complex_formation | KLMA_30001_folding [cell envelope] → r 1658 6 fwd complex [cytoplasm] | several | - | - | -
r_1658_6_rvs_complex_formation | KLMA_30001_folding [cell envelope] → r 1658 6 rvs complex [cytoplasm] | several | - | - | -
r_1658_7_fwd_complex_formation | KLMA_50001_folding [cell envelope] → r 1658 7 fwd complex [cytoplasm] | several | - | - | -
r_1658_7_rvs_complex_formation | KLMA_50001_folding [cell envelope] → r 1658 7 rvs complex [cytoplasm] | several | - | - | -
r_1658_8_fwd_complex_formation | KLMA_60558_folding [cell envelope] → r 1658 8 fwd complex [cytoplasm] | several | - | - | -
r_1658_8_rvs_complex_formation | KLMA_60558_folding [cell envelope] → r 1658 8 rvs complex [cytoplasm] | several | - | - | -
r_1658_9_fwd_complex_formation | KLMA_70001_folding [cell envelope] → r 1658 9 fwd complex [cytoplasm] | several | - | - | -
r_1658_9_rvs_complex_formation | KLMA_70001_folding [cell envelope] → r 1658 9 rvs complex [cytoplasm] | several | - | - | -
r_1661_11_fwd_complex_formation | KLMA_20151_folding [cell envelope] → r 1661 11 fwd complex [cytoplasm] | several | - | - | -
r_1661_11_rvs_complex_formation | KLMA_20151_folding [cell envelope] → r 1661 11 rvs complex [cytoplasm] | several | - | - | -
r_1661_12_fwd_complex_formation | KLMA_40084_folding [cell envelope] → r 1661 12 fwd complex [cytoplasm] | several | - | - | -
r_1661_12_rvs_complex_formation | KLMA_40084_folding [cell envelope] → r 1661 12 rvs complex [cytoplasm] | several | - | - | -
r_1661_13_fwd_complex_formation | KLMA_50139_folding [cell envelope] → r 1661 13 fwd complex [cytoplasm] | several | - | - | -
r_1661_13_rvs_complex_formation | KLMA_50139_folding [cell envelope] → r 1661 13 rvs complex [cytoplasm] | several | - | - | -
r_1661_6_fwd_complex_formation | KLMA_30001_folding [cell envelope] → r 1661 6 fwd complex [cytoplasm] | several | - | - | -
r_1661_6_rvs_complex_formation | KLMA_30001_folding [cell envelope] → r 1661 6 rvs complex [cytoplasm] | several | - | - | -
r_1661_7_fwd_complex_formation | KLMA_50001_folding [cell envelope] → r 1661 7 fwd complex [cytoplasm] | several | - | - | -
r_1661_7_rvs_complex_formation | KLMA_50001_folding [cell envelope] → r 1661 7 rvs complex [cytoplasm] | several | - | - | -
r_1661_8_fwd_complex_formation | KLMA_60558_folding [cell envelope] → r 1661 8 fwd complex [cytoplasm] | several | - | - | -
r_1661_8_rvs_complex_formation | KLMA_60558_folding [cell envelope] → r 1661 8 rvs complex [cytoplasm] | several | - | - | -
r_1661_9_fwd_complex_formation | KLMA_70001_folding [cell envelope] → r 1661 9 fwd complex [cytoplasm] | several | - | - | -
r_1661_9_rvs_complex_formation | KLMA_70001_folding [cell envelope] → r 1661 9 rvs complex [cytoplasm] | several | - | - | -
r_1666_11_fwd_complex_formation | KLMA_20151_folding [cell envelope] → r 1666 11 fwd complex [cytoplasm] | several | - | - | -
r_1666_11_rvs_complex_formation | KLMA_20151_folding [cell envelope] → r 1666 11 rvs complex [cytoplasm] | several | - | - | -
r_1666_12_fwd_complex_formation | KLMA_40084_folding [cell envelope] → r 1666 12 fwd complex [cytoplasm] | several | - | - | -
r_1666_12_rvs_complex_formation | KLMA_40084_folding [cell envelope] → r 1666 12 rvs complex [cytoplasm] | several | - | - | -
r_1666_13_fwd_complex_formation | KLMA_50139_folding [cell envelope] → r 1666 13 fwd complex [cytoplasm] | several | - | - | -
r_1666_13_rvs_complex_formation | KLMA_50139_folding [cell envelope] → r 1666 13 rvs complex [cytoplasm] | several | - | - | -
r_1666_6_fwd_complex_formation | KLMA_30001_folding [cell envelope] → r 1666 6 fwd complex [cytoplasm] | several | - | - | -
r_1666_6_rvs_complex_formation | KLMA_30001_folding [cell envelope] → r 1666 6 rvs complex [cytoplasm] | several | - | - | -
r_1666_7_fwd_complex_formation | KLMA_50001_folding [cell envelope] → r 1666 7 fwd complex [cytoplasm] | several | - | - | -
r_1666_7_rvs_complex_formation | KLMA_50001_folding [cell envelope] → r 1666 7 rvs complex [cytoplasm] | several | - | - | -
r_1666_8_fwd_complex_formation | KLMA_60558_folding [cell envelope] → r 1666 8 fwd complex [cytoplasm] | several | - | - | -
r_1666_8_rvs_complex_formation | KLMA_60558_folding [cell envelope] → r 1666 8 rvs complex [cytoplasm] | several | - | - | -
r_1666_9_fwd_complex_formation | KLMA_70001_folding [cell envelope] → r 1666 9 fwd complex [cytoplasm] | several | - | - | -
r_1666_9_rvs_complex_formation | KLMA_70001_folding [cell envelope] → r 1666 9 rvs complex [cytoplasm] | several | - | - | -
r_1668_2_fwd_complex_formation | KLMA_60040_folding [cell envelope] → r 1668 2 fwd complex [cytoplasm] | several | - | - | -
r_1668_2_rvs_complex_formation | KLMA_60040_folding [cell envelope] → r 1668 2 rvs complex [cytoplasm] | several | - | - | -
r_1669_fwd_complex_formation | KLMA_60040_folding [cell envelope] → r 1669 fwd complex [cytoplasm] | several | - | - | -
r_1669_rvs_complex_formation | KLMA_60040_folding [cell envelope] → r 1669 rvs complex [cytoplasm] | several | - | - | -
r_1671_1_fwd_complex_formation | KLMA_20830_folding [cell envelope] → r 1671 1 fwd complex [cytoplasm] | several | - | - | -
r_1671_1_rvs_complex_formation | KLMA_20830_folding [cell envelope] → r 1671 1 rvs complex [cytoplasm] | several | - | - | -
r_1671_2_fwd_complex_formation | KLMA_30010_folding [cell envelope] → r 1671 2 fwd complex [cytoplasm] | several | - | - | -
r_1671_2_rvs_complex_formation | KLMA_30010_folding [cell envelope] → r 1671 2 rvs complex [cytoplasm] | several | - | - | -
r_1671_3_fwd_complex_formation | KLMA_30728_folding [cell envelope] → r 1671 3 fwd complex [cytoplasm] | several | - | - | -
r_1671_3_rvs_complex_formation | KLMA_30728_folding [cell envelope] → r 1671 3 rvs complex [cytoplasm] | several | - | - | -
r_1671_4_fwd_complex_formation | KLMA_80005_folding [cell envelope] → r 1671 4 fwd complex [cytoplasm] | several | - | - | -
r_1671_4_rvs_complex_formation | KLMA_80005_folding [cell envelope] → r 1671 4 rvs complex [cytoplasm] | several | - | - | -
r_1687_2_fwd_complex_formation | KLMA_60040_folding [cell envelope] → r 1687 2 fwd complex [cytoplasm] | several | - | - | -
r_1687_2_rvs_complex_formation | KLMA_60040_folding [cell envelope] → r 1687 2 rvs complex [cytoplasm] | several | - | - | -
r_1700_2_fwd_complex_formation | KLMA_60040_folding [cell envelope] → r 1700 2 fwd complex [cytoplasm] | several | - | - | -
r_1700_2_rvs_complex_formation | KLMA_60040_folding [cell envelope] → r 1700 2 rvs complex [cytoplasm] | several | - | - | -
r_1702_2_fwd_complex_formation | KLMA_60040_folding [cell envelope] → r 1702 2 fwd complex [cytoplasm] | several | - | - | -
r_1702_2_rvs_complex_formation | KLMA_60040_folding [cell envelope] → r 1702 2 rvs complex [cytoplasm] | several | - | - | -
r_1719_2_fwd_complex_formation | KLMA_60040_folding [cell envelope] → r 1719 2 fwd complex [cytoplasm] | several | - | - | -
r_1719_2_rvs_complex_formation | KLMA_60040_folding [cell envelope] → r 1719 2 rvs complex [cytoplasm] | several | - | - | -
KLMA_20829_DSB_ERNG_NG_OSTC_complex ER N-glycosylation | 9 Glucose(3)Mannose(9)GlucoseNAc(2)-PP-dolichol [endoplasmic reticulum] + KLMA_20829_DSB [endoplasmic reticulum] → 9 dolichyl phosphate[endoplasmic reticulum] + KLMA_20829_DSB_G3M9 [endoplasmic reticulum] | several | - | - | -
KLMA_10049_DSB_ERNG_NG_OSTC_complex ER N-glycosylation | Glucose(3)Mannose(9)GlucoseNAc(2)-PP-dolichol [endoplasmic reticulum] + KLMA_10049_DSB [endoplasmic reticulum] → dolichyl phosphate[endoplasmic reticulum] + KLMA_10049_DSB_G3M9 [endoplasmic reticulum] | several | - | - | -
KLMA_20667_DSB_ERNG_NG_OSTC_complex ER N-glycosylation | 5 Glucose(3)Mannose(9)GlucoseNAc(2)-PP-dolichol [endoplasmic reticulum] + KLMA_20667_DSB [endoplasmic reticulum] → 5 dolichyl phosphate[endoplasmic reticulum] + KLMA_20667_DSB_G3M9 [endoplasmic reticulum] | several | - | - | -